Fatty acid biosynthesis in Lactiplantibacillus plantarum
Subsystem of Lactobacillus plantarum strain TIFN101 (Tjmoutinho/Lactobacillus), a genome-scale metabolic model of Lactiplantibacillus plantarum. It holds 18 reactions and 5 genes.
The model file names no subsystems; reactions are grouped by the subsystem or pathway that their identifiers have in BiGG, VMH, KEGG or MetaCyc, so a group may be only a fragment of its pathway.

1. Dodecanoyl-[acyl-carrier protein]:malonyl-CoA C-acyltransferase(decarboxylating, oxoacyl- and enoyl-reducing) (rxn05324_c), EC 1.3.1.9, 2.3.1.86
   NADH + 2 H+ + (2E)-Dodecenoyl-[acp] → NAD + Dodecanoyl-ACP  (cytosol)
   Genes: 1590_._147_._peg_._933

2. dodecanoyl-[acyl-carrier-protein]:malonyl-[acyl-carrier-protein] C-acyltransferase (decarboxylating) (rxn05345_c), EC 2.3.1.179, 2.3.1.180, 2.3.1.41
   Dodecanoyl-ACP + Malonyl-acyl-carrierprotein- → CO2 + 3-oxotetradecanoyl-acp + ACP  (cytosol)
   Genes: (1590_._147_._peg_._1173 or 1590_._147_._peg_._923) and 1590_._147_._peg_._927

3. [Acyl-carrier-protein] acetyltransferase (rxn05458_c)
   CoA + H+ + hexadecanoyl-acp ⇌ Palmitoyl-CoA + ACP  (cytosol)
   Genes: 1590_._147_._peg_._925

4. Malonyl-CoA:[acyl-carrier-protein] S-malonyltransferase (rxn05465_c), EC 2.3.1.39, 2.3.1.85, 2.3.1.86
   H+ + Malonyl-CoA + ACP ⇌ CoA + Malonyl-acyl-carrierprotein-  (cytosol)
   Genes: 1590_._147_._peg_._925

5. butyryl-[acyl-carrier protein]:malonyl-[acyl-carrier-protein] C-acyltransferase (decarboxylating) (rxn05346_c), EC 2.3.1.179, 2.3.1.180, 2.3.1.41
   Butyryl-ACP + Malonyl-acyl-carrierprotein- → CO2 + 3-Oxohexanoyl-[acp] + ACP  (cytosol)
   Genes: (1590_._147_._peg_._1173 or 1590_._147_._peg_._923) and 1590_._147_._peg_._927

6. acetyl-CoA:[acyl-carrier-protein] S-acetyltransferase (rxn05349_c), EC 2.3.1.179, 2.3.1.180, 2.3.1.38
   Acetyl-CoA + ACP ⇌ CoA + Acetyl-ACP  (cytosol)
   Genes: (1590_._147_._peg_._1173 or 1590_._147_._peg_._923) and 1590_._147_._peg_._927

7. Acyl-[acyl-carrier-protein]:malonyl-[acyl-carrier-protein] C-acyltransferase (decarboxylating) (rxn05347_c), EC 2.3.1.179, 2.3.1.180, 2.3.1.41
   Malonyl-acyl-carrierprotein- + Acetyl-ACP → CO2 + Acetoacetyl-ACP + ACP  (cytosol)
   Genes: (1590_._147_._peg_._1173 or 1590_._147_._peg_._923) and 1590_._147_._peg_._927

8. hexanoyl-[acyl-carrier protein]:malonyl-[acyl-carrier-protein] C-acyltransferase (decarboxylating) (rxn05350_c), EC 2.3.1.179, 2.3.1.180, 2.3.1.41
   H+ + Hexanoyl-ACP + Malonyl-acyl-carrierprotein- → CO2 + 3-oxooctanoyl-acp + ACP  (cytosol)
   Genes: (1590_._147_._peg_._1173 or 1590_._147_._peg_._923) and 1590_._147_._peg_._927

9. Decanoyl-[acyl-carrier protein]:malonyl-[acyl-carrier-protein] C-acyltransferase (decarboxylating) (rxn05348_c), EC 2.3.1.179, 2.3.1.180, 2.3.1.41
   Decanoyl-ACP + Malonyl-acyl-carrierprotein- → CO2 + 3-oxododecanoyl-acp + ACP  (cytosol)
   Genes: (1590_._147_._peg_._1173 or 1590_._147_._peg_._923) and 1590_._147_._peg_._927

10. Tetradecanoyl-[acyl-carrier protein]:malonyl-[acyl-carrier-protein] C-acyltransferase (decarboxylating) (rxn05344_c), EC 2.3.1.179, 2.3.1.180, 2.3.1.41
   Myristoyl-ACP + Malonyl-acyl-carrierprotein- → CO2 + 3-oxohexadecanoyl-acp + ACP  (cytosol)
   Genes: (1590_._147_._peg_._1173 or 1590_._147_._peg_._923) and 1590_._147_._peg_._927

11. Octanoyl-[acyl-carrier protein]:malonyl-[acyl-carrier-protein] C-acyltransferase (decarboxylating) (rxn05343_c), EC 2.3.1.179, 2.3.1.180, 2.3.1.41
   Octanoyl-ACP + Malonyl-acyl-carrierprotein- → CO2 + 3-oxodecanoyl-acp + ACP  (cytosol)
   Genes: (1590_._147_._peg_._1173 or 1590_._147_._peg_._923) and 1590_._147_._peg_._927

12. Decanoyl-[acyl-carrier protein]:malonyl-CoA C-acyltransferase(decarboxylating, oxoacyl- and enoyl-reducing) (rxn05327_c), EC 1.3.1.9, 2.3.1.86
   NADH + 2 H+ + (2E)-Decenoyl-[acp] → NAD + Decanoyl-ACP  (cytosol)
   Genes: 1590_._147_._peg_._933

13. Butyryl-[acyl-carrier protein]:malonyl-CoA C-acyltransferase(decarboxylating, oxoacyl- and enoyl-reducing) (rxn05322_c), EC 1.3.1.9, 2.3.1.86
   NADH + 2 H+ + But-2-enoyl-[acyl-carrier protein] → NAD + Butyryl-ACP  (cytosol)
   Genes: 1590_._147_._peg_._933

14. rxn07579 (rxn07579_c), EC 1.3.1.-, 1.3.1.9
   NADH + H+ + (2E)-Octadecenoyl-[acp] ⇌ NAD + Stearoyl-[acyl-carrier protein]  (cytosol)
   Genes: 1590_._147_._peg_._933

15. Octanoyl-[acyl-carrier protein]:malonyl-CoA C-acyltransferase(decarboxylating, oxoacyl- and enoyl-reducing) (rxn05325_c), EC 1.3.1.9, 2.3.1.86
   NADH + H+ + (2E)-Octenoyl-[acp] → NAD + Octanoyl-ACP  (cytosol)
   Genes: 1590_._147_._peg_._933

16. Hexadecanoyl-[acyl-carrier protein]:malonyl-CoA C-acyltransferase(decarboxylating, oxoacyl- and enoyl-reducing) (rxn05328_c), EC 1.3.1.9, 2.3.1.86
   NADH + H+ + (2E)-Hexadecenoyl-[acp] → NAD + hexadecanoyl-acp  (cytosol)
   Genes: 1590_._147_._peg_._933

17. Tetradecanoyl-[acyl-carrier protein]:malonyl-CoA C-acyltransferase(decarboxylating, oxoacyl- and enoyl-reducing) (rxn05323_c), EC 1.3.1.9, 2.3.1.86
   NADH + 2 H+ + (2E)-Tetradecenoyl-[acp] → NAD + Myristoyl-ACP  (cytosol)
   Genes: 1590_._147_._peg_._933

18. Hexanoyl-[acyl-carrier protein]:malonyl-CoA C-acyltransferase(decarboxylating, oxoacyl- and enoyl-reducing) (rxn05326_c), EC 1.3.1.9, 2.3.1.86
   NADH + H+ + (2E)-Hexenoyl-[acp] → NAD + Hexanoyl-ACP  (cytosol)
   Genes: 1590_._147_._peg_._933

Genes: 1590_._147_._peg_._1173, 1590_._147_._peg_._923, 1590_._147_._peg_._927, 1590_._147_._peg_._933, 1590_._147_._peg_._925